# Fatty acid metabolism - Parelusimicrobium proximum
KEGG pathway pprx01212
Organism: Parelusimicrobium proximum (Prokaryotes > Bacteria > Elusimicrobiota > Parelusimicrobium)
The steps and any description are KEGG's general ones. This genome's genes are matched to them by orthology.
Only part of this genome's gene assignments is listed here.
Class: Pathway map

Reactions
Acetoacetyl-[acp] => (3R)-3-Hydroxybutanoyl-[acyl-carrier protein]. (3R)-3-Hydroxybutanoyl-[acyl-carrier protein] + NADP+ <=> Acetoacetyl-[acp] + NADPH + H+ (R04533, EC 1.1.1.100). Catalysed by 3-oxoacyl-[acyl-carrier protein] reductase: Dip518_000186.
(3R)-3-Hydroxybutanoyl-[acyl-carrier protein] => But-2-enoyl-[acyl-carrier protein]. (3R)-3-Hydroxybutanoyl-[acyl-carrier protein] <=> But-2-enoyl-[acyl-carrier protein] + H2O (R04428, EC 4.2.1.59). Catalysed by 3-hydroxyacyl-[acyl-carrier-protein] dehydratase: Dip518_000781.
3-Oxohexanoyl-[acp] => (3R)-3-Hydroxyhexanoyl-[acyl-carrier protein]. (3R)-3-Hydroxyhexanoyl-[acyl-carrier protein] + NADP+ <=> 3-Oxohexanoyl-[acp] + NADPH + H+ (R04953, EC 1.1.1.100). Catalysed by 3-oxoacyl-[acyl-carrier protein] reductase: Dip518_000186.
(3R)-3-Hydroxyhexanoyl-[acyl-carrier protein] => trans-Hex-2-enoyl-[acp]. (3R)-3-Hydroxyhexanoyl-[acyl-carrier protein] <=> trans-Hex-2-enoyl-[acp] + H2O (R04954, EC 4.2.1.59). Catalysed by 3-hydroxyacyl-[acyl-carrier-protein] dehydratase: Dip518_000781.
3-Oxooctanoyl-[acp] => (3R)-3-Hydroxyoctanoyl-[acyl-carrier protein]. (3R)-3-Hydroxyoctanoyl-[acyl-carrier protein] + NADP+ <=> 3-Oxooctanoyl-[acp] + NADPH + H+ (R04536, EC 1.1.1.100). Catalysed by 3-oxoacyl-[acyl-carrier protein] reductase: Dip518_000186.
(3R)-3-Hydroxyoctanoyl-[acyl-carrier protein] => trans-Oct-2-enoyl-[acp]. (3R)-3-Hydroxyoctanoyl-[acyl-carrier protein] <=> trans-Oct-2-enoyl-[acp] + H2O (R04537, EC 4.2.1.59). Catalysed by 3-hydroxyacyl-[acyl-carrier-protein] dehydratase: Dip518_000781.
3-Oxodecanoyl-[acp] => (3R)-3-Hydroxydecanoyl-[acyl-carrier protein]. (3R)-3-Hydroxydecanoyl-[acyl-carrier protein] + NADP+ <=> 3-Oxodecanoyl-[acp] + NADPH (R04534, EC 1.1.1.100). Catalysed by 3-oxoacyl-[acyl-carrier protein] reductase: Dip518_000186.
(3R)-3-Hydroxydecanoyl-[acyl-carrier protein] => trans-Dec-2-enoyl-[acp]. (3R)-3-Hydroxydecanoyl-[acyl-carrier protein] <=> trans-Dec-2-enoyl-[acp] + H2O (R04535, EC 4.2.1.59). Catalysed by 3-hydroxyacyl-[acyl-carrier-protein] dehydratase: Dip518_000781.
3-Oxododecanoyl-[acp] => (3R)-3-Hydroxydodecanoyl-[acyl-carrier protein]. (3R)-3-Hydroxydodecanoyl-[acyl-carrier protein] + NADP+ <=> 3-Oxododecanoyl-[acp] + NADPH + H+ (R04964, EC 1.1.1.100). Catalysed by 3-oxoacyl-[acyl-carrier protein] reductase: Dip518_000186.
(3R)-3-Hydroxydodecanoyl-[acyl-carrier protein] => trans-Dodec-2-enoyl-[acp]. (3R)-3-Hydroxydodecanoyl-[acyl-carrier protein] <=> trans-Dodec-2-enoyl-[acp] + H2O (R04965, EC 4.2.1.59). Catalysed by 3-hydroxyacyl-[acyl-carrier-protein] dehydratase: Dip518_000781.
3-Oxotetradecanoyl-[acp] => (3R)-3-Hydroxytetradecanoyl-[acyl-carrier protein]. (3R)-3-Hydroxytetradecanoyl-[acyl-carrier protein] + NADP+ <=> 3-Oxotetradecanoyl-[acp] + NADPH + H+ (R04566, EC 1.1.1.100). Catalysed by 3-oxoacyl-[acyl-carrier protein] reductase: Dip518_000186.
(3R)-3-Hydroxytetradecanoyl-[acyl-carrier protein] => trans-Tetradec-2-enoyl-[acp]. (3R)-3-Hydroxytetradecanoyl-[acyl-carrier protein] <=> trans-Tetradec-2-enoyl-[acp] + H2O (R04568, EC 4.2.1.59). Catalysed by 3-hydroxyacyl-[acyl-carrier-protein] dehydratase: Dip518_000781.
3-Oxohexadecanoyl-[acp] => (3R)-3-Hydroxypalmitoyl-[acyl-carrier protein]. (3R)-3-Hydroxypalmitoyl-[acyl-carrier protein] + NADP+ <=> 3-Oxohexadecanoyl-[acp] + NADPH + H+ (R04543, EC 1.1.1.100). Catalysed by 3-oxoacyl-[acyl-carrier protein] reductase: Dip518_000186.
(3R)-3-Hydroxypalmitoyl-[acyl-carrier protein] => trans-Hexadec-2-enoyl-[acp]. (3R)-3-Hydroxypalmitoyl-[acyl-carrier protein] <=> trans-Hexadec-2-enoyl-[acp] + H2O (R04544, EC 4.2.1.59). Catalysed by 3-hydroxyacyl-[acyl-carrier-protein] dehydratase: Dip518_000781.
Acetyl-CoA => Malonyl-CoA. ATP + Acetyl-CoA + HCO3- <=> ADP + Orthophosphate + Malonyl-CoA (R00742, EC 6.4.1.2). Catalysed by acetyl-CoA carboxylase, biotin carboxylase subunit: Dip518_001216.
Hexadecanoic acid => Palmitoyl-CoA. ATP + Hexadecanoic acid + CoA <=> AMP + Palmitoyl-CoA + Diphosphate (R01280, EC 6.2.1.3). Catalysed by long-chain-fatty-acid---CoA ligase: Dip518_000475.
3-Oxostearoyl-[acp] => (3R)-3-Hydroxyoctadecanoyl-[acyl-carrier protein]. 3-Oxostearoyl-[acp] + NADPH + H+ <=> (3R)-3-Hydroxyoctadecanoyl-[acyl-carrier protein] + NADP+ (R07763, EC 1.1.1.100). Catalysed by 3-oxoacyl-[acyl-carrier protein] reductase: Dip518_000186.
(3R)-3-Hydroxyoctadecanoyl-[acyl-carrier protein] => (2E)-Octadecenoyl-[acp]. (3R)-3-Hydroxyoctadecanoyl-[acyl-carrier protein] <=> (2E)-Octadecenoyl-[acp] + H2O (R07764, EC 2.3.1.-, 4.2.1.-). Catalysed by 3-hydroxyacyl-[acyl-carrier-protein] dehydratase: Dip518_000781.

Modules complete in this genome
beta-Oxidation, acyl-CoA synthesis (M00086)
